One subsystem of AGORA 1.03 Lactococcus raffinolactis 4877, a genome-scale metabolic model of Lactococcus raffinolactis 4877: 127 reactions and 16 genes.

1. 14-methyl-hexa-decanoyl-ACP[acyl-carrier-protein] transferase
   14-methyl-hexa-decanoyl-ACP + CoA <-> acyl carrier protein + fa12coa,Anteiso-C17:0 CoA Anteisoheptadecanoyl-CoA  (cytosol)
   Genes: g.25584.CDS.237

2. 2-methylbutanoyl-CoA[acyl-carrier-protein] transferase
   2-methylbutanoyl-CoA(4-) + acyl carrier protein <-> 2-methylbutanoyl-ACP,2-methylbutyryl-ACP + CoA  (cytosol)
   Genes: g.25584.CDS.237

3. 12-methyl-tetra-decanoyl-ACP[acyl-carrier-protein] transferase
   12-methyl-tetra-decanoyl-ACP + CoA <-> acyl carrier protein + fa4coa,Anteiso-C15:0 CoA Anteisopentadecanoyl-CoA  (cytosol)
   Genes: g.25584.CDS.237

4. 2-methylpropionyl-CoA[acyl-carrier-protein] transferase
   acyl carrier protein + isobutyryl-CoA(4-) <-> 2-methylpropionyl-ACP,isobutyryl-ACP + CoA  (cytosol)
   Genes: g.25584.CDS.237

5. 14-methyl-pentadecanoyl-ACP[acyl-carrier-protein] transferase
   14-methyl-pentadecanoyl-ACP + CoA <-> acyl carrier protein + fa6coa,Iso-C16:0 CoA Isohexadecanoyl-CoA  (cytosol)
   Genes: g.25584.CDS.237

6. 15-methyl-hexa-decanoyl-ACP[acyl-carrier-protein] transferase
   15-methyl-hexa-decanoyl-ACP + CoA <-> acyl carrier protein + fa11coa, Iso-C17:0 CoA Isoheptadecanoyl-CoA  (cytosol)
   Genes: g.25584.CDS.237

7. 13-methyl-tetra-decanoyl-ACP[acyl-carrier-protein] transferase
   13-methyl-tetra-decanoyl-ACP + CoA <-> acyl carrier protein + fa3coa,Iso-C15:0 CoA Isopentadecanoyl-CoA  (cytosol)
   Genes: g.25584.CDS.237

8. 12-methyl-tridecanoyl-ACP[acyl-carrier-protein] transferase
   12-methyl-tridecanoyl-ACP + CoA <-> acyl carrier protein + fa1coa,Iso-C14:0 CoA Isotetradecanoyl-CoA  (cytosol)
   Genes: g.25584.CDS.237

9. 3-methylbutanoyl-CoA[acyl-carrier-protein] transferase
   acyl carrier protein + Isovaleryl-CoA <-> 3-methylbutanoyl-ACP,isovaleryl-ACP + CoA  (cytosol)
   Genes: g.25584.CDS.237

10. hexadecanoyl-ACP[acyl-carrier-protein] transferase
   CoA + Palmitoyl-ACP (n-C16:0ACP) <-> acyl carrier protein + Palmitoyl-CoA (n-C16:0CoA)  (cytosol)
   Genes: g.25584.CDS.237

11. stearyl-ACP[acyl-carrier-protein] transferase
   CoA + Octadecanoyl-ACP (n-C18:0ACP) <-> acyl carrier protein + Stearoyl-CoA (n-C18:0CoA)  (cytosol)
   Genes: g.25584.CDS.237

12. tetradecanoyl-ACP[acyl-carrier-protein] transferase
   CoA + Myristoyl-ACP (n-C14:0ACP) <-> acyl carrier protein + Tetradecanoyl-CoA (n-C14:0CoA)  (cytosol)
   Genes: g.25584.CDS.237

13. myristoyl-1-acylglycerol-3-phosphate O-acyltransferase
   1-tetradecanoyl-sn-glycerol 3-phosphate + Tetradecanoyl-CoA (n-C14:0CoA) -> CoA + 1,2-ditetradecanoyl-sn-glycerol 3-phosphate  (cytosol)
   Genes: g.25584.CDS.1090

14. CDP-diacylglycerol synthetase (n-C14:0), EC 2.7.7.41
   CTP + H+ + 1,2-ditetradecanoyl-sn-glycerol 3-phosphate -> CDP-1,2-ditetradecanoylglycerol + Diphosphate  (cytosol)
   Genes: g.25584.CDS.1905

15. Phosphatidylglycerol synthase (n-C14:0)
   CDP-1,2-ditetradecanoylglycerol + Glycerol 3-phosphate -> CMP + H+ + Phosphatidylglycerophosphate (ditetradecanoyl, n-C14:0)  (cytosol)
   Genes: g.25584.CDS.31

16. Phosphatidylserine syntase (n-C14:0)
   CDP-1,2-ditetradecanoylglycerol + L-serine -> CMP + H+ + phosphatidylserine (ditetradecanoyl, n-C14:0)  (cytosol)

17. Phosphatidylserine decarboxylase (n-C14:0)
   H+ + phosphatidylserine (ditetradecanoyl, n-C14:0) -> CO2 + phosphatidylethanolamine (ditetradecanoyl, n-C14:0)  (cytosol)
   Genes: g.25584.CDS.925

18. stearoyl-1-acylglycerol-3-phosphate O-acyltransferase
   1-octadecanoyl-sn-glycerol 3-phosphate + Stearoyl-CoA (n-C18:0CoA) -> CoA + 1,2-dioctadecanoyl-sn-glycerol 3-phosphate  (cytosol)
   Genes: g.25584.CDS.1090

19. CDP-diacylglycerol synthetase (n-C18:0), EC 2.7.7.41
   CTP + H+ + 1,2-dioctadecanoyl-sn-glycerol 3-phosphate -> CDP-1,2-dioctadecanoylglycerol + Diphosphate  (cytosol)
   Genes: g.25584.CDS.1905

20. Phosphatidylglycerol synthase (n-C18:0), EC 2.7.8.5
   CDP-1,2-dioctadecanoylglycerol + Glycerol 3-phosphate -> CMP + H+ + Phosphatidylglycerophosphate (dioctadecanoyl, n-C18:0)  (cytosol)
   Genes: g.25584.CDS.31

21. phosphatidylglycerol phosphate phosphatase (n-C18:0), EC 3.1.3.27
   H2O + Phosphatidylglycerophosphate (dioctadecanoyl, n-C18:0) -> Phosphatidylglycerol (dioctadecanoyl, n-C18:0) + phosphate  (cytosol)
   Genes: unknown gene

22. stearoyl-cardiolipin synthase
   2 Phosphatidylglycerol (dioctadecanoyl, n-C18:0) <-> cardiolipin (tetraoctadecanoyl, n-C18:0) + Glycerol  (cytosol)
   Genes: g.25584.CDS.18

23. myristoyl-cardiolipin synthase
   2 Phosphatidylglycerol (ditetradecanoyl, n-C14:0) <-> cardiolipin (tetratetradecanoyl, n-C14:0) + Glycerol  (cytosol)
   Genes: g.25584.CDS.18

24. palmitoyl-cardiolipin synthase
   2 Phosphatidylglycerol (dihexadecanoyl, n-C16:0) <-> cardiolipin (tetrahexadecanoyl, n-C16:0) + Glycerol  (cytosol)
   Genes: g.25584.CDS.18

25. anteisopentadecanoyl-cardiolipin synthase
   2 Phosphatidylglycerol (12-methyl-tetradecanoyl, anteiso-C15) <-> cardiolipin (12-methyl-tetradecanoyl, anteiso-C15) + Glycerol  (cytosol)
   Genes: g.25584.CDS.18

26. anteisoheptadecanoyl-cardiolipin synthase
   2 Phosphatidylglycerol (14-methyl-hexadecanoyl, anteiso-C17) <-> cardiolipin (14-methyl-hexadecanoyl, anteiso-C17) + Glycerol  (cytosol)
   Genes: g.25584.CDS.18

27. isotetradecanoyl-cardiolipin synthase
   2 Phosphatidylglycerol (12-methyltridecanoyl, iso-C14) <-> cardiolipin (12-methyl-tridecanoyl, iso-C14) + Glycerol  (cytosol)
   Genes: g.25584.CDS.18

28. isopentadecanoyl-cardiolipin synthase
   2 Phosphatidylglycerol (13-methyltetradecanoyl, iso-C15) <-> cardiolipin (13-methyl-tetradecanoyl, iso-C15) + Glycerol  (cytosol)
   Genes: g.25584.CDS.18

29. isohexadecanoyl-cardiolipin synthase
   2 Phosphatidylglycerol (14-methylpentadecanoyl, iso-C16) <-> cardiolipin (14-methyl-pentadecanoyl, iso-C16) + Glycerol  (cytosol)
   Genes: g.25584.CDS.18

30. isoheptadecanoyl-cardiolipin synthase
   2 Phosphatidylglycerol (15-methyl-hexadecanoyl, iso-C17) <-> cardiolipin (15-methyl-hexadecanoyl, iso-C17) + Glycerol  (cytosol)
   Genes: g.25584.CDS.18

31. Glycerol Kinase, EC 2.7.1.30
   ATP + Glycerol -> ADP + Glycerol 3-phosphate + H+  (cytosol)
   Genes: g.25584.CDS.2357

32. glycerol-3-phosphate acyltransferase (C12:0), EC 2.3.1.15
   Dodecanoyl-ACP (n-C12:0ACP) + Glycerol 3-phosphate -> 1-acyl-sn-glycerol 3-phosphate(2-) + acyl carrier protein  (cytosol)
   Genes: g.25584.CDS.1056 and g.25584.CDS.1843

33. 1-tetradecanoyl-sn-glycerol 3-phosphate O-acyltransferase (n-C12:0), EC 2.3.1.51
   1-acyl-sn-glycerol 3-phosphate(2-) + Dodecanoyl-ACP (n-C12:0ACP) -> acyl carrier protein + 1,2-didodecanoyl-sn-glycerol 3-phosphate  (cytosol)
   Genes: g.25584.CDS.1090

34. CDP-diacylglycerol synthetase (n-C12:0), EC 2.7.7.41
   CTP + H+ + 1,2-didodecanoyl-sn-glycerol 3-phosphate -> CDP-1,2-didodecanoylglycerol + Diphosphate  (cytosol)
   Genes: g.25584.CDS.1905

35. Phosphatidylglycerol synthase (n-C12:0), EC 2.7.8.5
   CDP-1,2-didodecanoylglycerol + Glycerol 3-phosphate -> CMP + H+ + Phosphatidylglycerophosphate (didodecanoyl, n-C12:0)  (cytosol)
   Genes: g.25584.CDS.31

36. Phosphatidylserine syntase (n-C12:0), EC 2.7.8.8
   CDP-1,2-didodecanoylglycerol + L-serine -> CMP + H+ + phosphatidylserine (didodecanoyl, n-C12:0)  (cytosol)

37. Phosphatidylserine decarboxylase (n-C12:0), EC 4.1.1.65
   H+ + phosphatidylserine (didodecanoyl, n-C12:0) -> CO2 + phosphatidylethanolamine (didodecanoyl, n-C12:0)  (cytosol)
   Genes: g.25584.CDS.925

38. glycerol-3-phosphate acyltransferase (C14:0), EC 2.3.1.15
   Glycerol 3-phosphate + Myristoyl-ACP (n-C14:0ACP) -> 1-tetradecanoyl-sn-glycerol 3-phosphate + acyl carrier protein  (cytosol)
   Genes: g.25584.CDS.1056 and g.25584.CDS.1843

39. 1-tetradecanoyl-sn-glycerol 3-phosphate O-acyltransferase (n-C14:0), EC 2.3.1.51
   1-tetradecanoyl-sn-glycerol 3-phosphate + Myristoyl-ACP (n-C14:0ACP) -> acyl carrier protein + 1,2-ditetradecanoyl-sn-glycerol 3-phosphate  (cytosol)
   Genes: g.25584.CDS.1090

40. glycerol-3-phosphate acyltransferase (C14:1), EC 2.3.1.15
   Glycerol 3-phosphate + cis-tetradec-7-enoyl-[acyl-carrier protein] (n-C14:1) -> 1-tetradec-7-enoyl-sn-glycerol 3-phosphate + acyl carrier protein  (cytosol)
   Genes: g.25584.CDS.1056 and g.25584.CDS.1843

41. 1-tetradec-7-enoyl-sn-glycerol 3-phosphate O-acyltransferase (n-C14:1), EC 2.3.1.51
   1-tetradec-7-enoyl-sn-glycerol 3-phosphate + cis-tetradec-7-enoyl-[acyl-carrier protein] (n-C14:1) -> acyl carrier protein + 1,2-ditetradec-7-enoyl-sn-glycerol 3-phosphate  (cytosol)
   Genes: g.25584.CDS.1090

42. CDP-diacylglycerol synthetase (n-C14:1), EC 2.7.7.41
   CTP + H+ + 1,2-ditetradec-7-enoyl-sn-glycerol 3-phosphate -> CDP-1,2-ditetradec-7-enoylglycerol + Diphosphate  (cytosol)
   Genes: g.25584.CDS.1905

43. Phosphatidylglycerol synthase (n-C14:1)
   CDP-1,2-ditetradec-7-enoylglycerol + Glycerol 3-phosphate -> CMP + H+ + Phosphatidylglycerophosphate (ditetradec-7-enoyl, n-C14:1)  (cytosol)
   Genes: g.25584.CDS.31

44. glycerol-3-phosphate acyltransferase (C16:0), EC 2.3.1.15
   Glycerol 3-phosphate + Palmitoyl-ACP (n-C16:0ACP) -> 1-hexadecanoyl-sn-glycerol 3-phosphate + acyl carrier protein  (cytosol)
   Genes: g.25584.CDS.1843 and g.25584.CDS.1056

45. palmitoyl-1-acylglycerol-3-phosphate O-acyltransferase
   1-hexadecanoyl-sn-glycerol 3-phosphate + Palmitoyl-CoA (n-C16:0CoA) -> CoA + 1,2-dihexadecanoyl-sn-glycerol 3-phosphate  (cytosol)
   Genes: g.25584.CDS.1090

46. CDP-diacylglycerol synthetase (n-C16:0), EC 2.7.7.41
   CTP + H+ + 1,2-dihexadecanoyl-sn-glycerol 3-phosphate -> CDP-1,2-dihexadecanoylglycerol + Diphosphate  (cytosol)
   Genes: g.25584.CDS.1905

47. Phosphatidylglycerol synthase (n-C16:0), EC 2.7.8.5
   CDP-1,2-dihexadecanoylglycerol + Glycerol 3-phosphate -> CMP + H+ + Phosphatidylglycerophosphate (dihexadecanoyl, n-C16:0)  (cytosol)
   Genes: g.25584.CDS.31

48. Phosphatidylserine syntase (n-C16:0), EC 2.7.8.8
   CDP-1,2-dihexadecanoylglycerol + L-serine -> CMP + H+ + phosphatidylserine (dihexadecanoyl, n-C16:0)  (cytosol)

49. Phosphatidylserine decarboxylase (n-C16:0), EC 4.1.1.65
   H+ + phosphatidylserine (dihexadecanoyl, n-C16:0) -> CO2 + phosphatidylethanolamine (dihexadecanoyl, n-C16:0)  (cytosol)
   Genes: g.25584.CDS.925

50. 1-hexadecanoyl-sn-glycerol 3-phosphate O-acyltransferase (n-C16:0), EC 2.3.1.51
   1-hexadecanoyl-sn-glycerol 3-phosphate + Palmitoyl-ACP (n-C16:0ACP) -> acyl carrier protein + 1,2-dihexadecanoyl-sn-glycerol 3-phosphate  (cytosol)
   Genes: g.25584.CDS.1090

51. glycerol-3-phosphate acyltransferase (C16:1), EC 2.3.1.15
   Glycerol 3-phosphate + cis-hexadec-9-enoyl-[acyl-carrier protein] (n-C16:1) -> 1-hexadec-9-enoyl-sn-glycerol 3-phosphate + acyl carrier protein  (cytosol)
   Genes: g.25584.CDS.1843 and g.25584.CDS.1056

52. 1-hexadec-7-enoyl-sn-glycerol 3-phosphate O-acyltransferase (n-C16:1), EC 2.3.1.51
   1-hexadec-9-enoyl-sn-glycerol 3-phosphate + cis-hexadec-9-enoyl-[acyl-carrier protein] (n-C16:1) -> acyl carrier protein + 1,2-dihexadec-9-enoyl-sn-glycerol 3-phosphate  (cytosol)
   Genes: g.25584.CDS.1090

53. CDP-diacylglycerol synthetase (n-C16:1), EC 2.7.7.41
   CTP + H+ + 1,2-dihexadec-9-enoyl-sn-glycerol 3-phosphate -> CDP-1,2-dihexadec-9-enoylglycerol + Diphosphate  (cytosol)
   Genes: g.25584.CDS.1905

54. Phosphatidylglycerol synthase (n-C16:1), EC 2.7.8.5
   CDP-1,2-dihexadec-9-enoylglycerol + Glycerol 3-phosphate -> CMP + H+ + Phosphatidylglycerophosphate (dihexadec-9-enoyl, n-C16:1)  (cytosol)
   Genes: g.25584.CDS.31

55. glycerol-3-phosphate acyltransferase (C18:0), EC 2.3.1.15
   Glycerol 3-phosphate + Octadecanoyl-ACP (n-C18:0ACP) -> 1-octadecanoyl-sn-glycerol 3-phosphate + acyl carrier protein  (cytosol)
   Genes: g.25584.CDS.1843 and g.25584.CDS.1056

56. 1-octadecanoyl-sn-glycerol 3-phosphate O-acyltransferase (n-C18:0), EC 2.3.1.51
   1-octadecanoyl-sn-glycerol 3-phosphate + Octadecanoyl-ACP (n-C18:0ACP) -> acyl carrier protein + 1,2-dioctadecanoyl-sn-glycerol 3-phosphate  (cytosol)
   Genes: g.25584.CDS.1090

57. Phosphatidate phosphatase (n-C18:0)
   H2O + 1,2-dioctadecanoyl-sn-glycerol 3-phosphate -> 1,2-Diacyl-sn-glycerol (dioctadecanoyl, n-C18:0) + phosphate  (cytosol)

58. diacylglycerol kinase (n-C18:0)
   1,2-Diacyl-sn-glycerol (dioctadecanoyl, n-C18:0) + ATP -> ADP + H+ + 1,2-dioctadecanoyl-sn-glycerol 3-phosphate  (cytosol)
   Genes: g.25584.CDS.414

59. glycerol-3-phosphate acyltransferase (C18:1), EC 2.3.1.15
   Glycerol 3-phosphate + cis-octadec-11-enoyl-[acyl-carrier protein] (n-C18:1) -> 1-octadec-11-enoyl-sn-glycerol 3-phosphate + acyl carrier protein  (cytosol)
   Genes: g.25584.CDS.1056 and g.25584.CDS.1843

60. 1-octadec-7-enoyl-sn-glycerol 3-phosphate O-acyltransferase (n-C18:1), EC 2.3.1.51
   1-octadec-11-enoyl-sn-glycerol 3-phosphate + cis-octadec-11-enoyl-[acyl-carrier protein] (n-C18:1) -> acyl carrier protein + 1,2-dioctadec-11-enoyl-sn-glycerol 3-phosphate  (cytosol)
   Genes: g.25584.CDS.1090

61. CDP-diacylglycerol synthetase (n-C18:1), EC 2.7.7.41
   CTP + H+ + 1,2-dioctadec-11-enoyl-sn-glycerol 3-phosphate -> CDP-1,2-dioctadec-11-enoylglycerol + Diphosphate  (cytosol)
   Genes: g.25584.CDS.1905

62. Phosphatidylglycerol synthase (n-C18:1), EC 2.7.8.5
   CDP-1,2-dioctadec-11-enoylglycerol + Glycerol 3-phosphate -> CMP + H+ + Phosphatidylglycerophosphate (dioctadec-11-enoyl, n-C18:1)  (cytosol)
   Genes: g.25584.CDS.31

63. Phosphatidylserine syntase (n-C18:1), EC 2.7.8.8
   CDP-1,2-dioctadec-11-enoylglycerol + L-serine -> CMP + H+ + phosphatidylserine (dioctadec-11-enoyl, n-C18:1)  (cytosol)

64. Phosphatidylserine decarboxylase (n-C18:1), EC 4.1.1.65
   H+ + phosphatidylserine (dioctadec-11-enoyl, n-C18:1) -> CO2 + phosphatidylethanolamine (dioctadec-11-enoyl, n-C18:1)  (cytosol)
   Genes: g.25584.CDS.925

65. anteisopentadecanoyl-glycerol-3-phosphate O-acyltransferase
   fa4coa,Anteiso-C15:0 CoA Anteisopentadecanoyl-CoA + Glycerol 3-phosphate + H+ -> 1-anteisopentadecanoyl-sn-glycerol 3-phosphate (12-methyl-tetradecanoyl, anteiso-C15) + CoA  (cytosol)
   Genes: g.25584.CDS.1056 and g.25584.CDS.1843

66. anteisopentadecanoyl-1-acylglycerol-3-phosphate O-acyltransferase
   1-anteisopentadecanoyl-sn-glycerol 3-phosphate (12-methyl-tetradecanoyl, anteiso-C15) + fa4coa,Anteiso-C15:0 CoA Anteisopentadecanoyl-CoA -> CoA + H+ + 1,2-dianteisopentadecanoyl-sn-glycerol 3-phosphate (12-methyl-tetradecanoyl, anteiso-C15)  (cytosol)
   Genes: g.25584.CDS.1090

67. anteisopentadecanoyl-phosphatidate cytidylyltransferase
   CTP + H+ + 1,2-dianteisopentadecanoyl-sn-glycerol 3-phosphate (12-methyl-tetradecanoyl, anteiso-C15) -> CDP-1,2-dianteisopentadecanoylglycerol (12-methyl-tetradecanoyl, anteiso-C15) + Diphosphate  (cytosol)
   Genes: g.25584.CDS.1905

68. anteisopentadecanoyl-CDPdiacylglycerolsn-glycerol-3-phosphate 3-phosphatidyltransferase
   CDP-1,2-dianteisopentadecanoylglycerol (12-methyl-tetradecanoyl, anteiso-C15) + Glycerol 3-phosphate -> CMP + H+ + Phosphatidylglycerophosphate (12-methyl-tetradecanoyl, anteiso-C15)  (cytosol)
   Genes: g.25584.CDS.31

69. anteisoheptadecanoyl-glycerol-3-phosphate O-acyltransferase
   fa12coa,Anteiso-C17:0 CoA Anteisoheptadecanoyl-CoA + Glycerol 3-phosphate -> 1-anteisoheptadecanoyl-sn-glycerol 3-phosphate (14-methyl-hexadecanoyl, anteiso-C17) + CoA  (cytosol)
   Genes: g.25584.CDS.1056 and g.25584.CDS.1843

70. anteisoheptadecanoyl-1-acylglycerol-3-phosphate O-acyltransferase
   1-anteisoheptadecanoyl-sn-glycerol 3-phosphate (14-methyl-hexadecanoyl, anteiso-C17) + fa12coa,Anteiso-C17:0 CoA Anteisoheptadecanoyl-CoA -> CoA + 1,2-dianteisoheptadecanoyl-sn-glycerol 3-phosphate (14-methyl-hexadecanoyl, anteiso-C17)  (cytosol)
   Genes: g.25584.CDS.1090

71. anteisoheptadecanoyl-phosphatidate cytidylyltransferase
   CTP + H+ + 1,2-dianteisoheptadecanoyl-sn-glycerol 3-phosphate (14-methyl-hexadecanoyl, anteiso-C17) -> CDP-1,2-dianteisoheptadecanoylglycerol (14-methyl-hexadecanoyl, anteiso-C17) + Diphosphate  (cytosol)
   Genes: g.25584.CDS.1905

72. anteisoheptadecanoyl-CDPdiacylglycerolsn-glycerol-3-phosphate 3-phosphatidyltransferase
   CDP-1,2-dianteisoheptadecanoylglycerol (14-methyl-hexadecanoyl, anteiso-C17) + Glycerol 3-phosphate -> CMP + H+ + Phosphatidylglycerophosphate (14-methyl-hexadecanoyl, anteiso-C17)  (cytosol)
   Genes: g.25584.CDS.31

73. anteisoheptadecanoyl-Phosphatidylglycerophosphate phosphohydrolase
   H2O + Phosphatidylglycerophosphate (14-methyl-hexadecanoyl, anteiso-C17) -> Phosphatidylglycerol (14-methyl-hexadecanoyl, anteiso-C17) + phosphate  (cytosol)
   Genes: unknown gene

74. anteisoheptadecanoyl-CDPdiacylglycerol-serine O-phosphatidyltransferase
   CDP-1,2-dianteisoheptadecanoylglycerol (14-methyl-hexadecanoyl, anteiso-C17) + L-serine -> CMP + H+ + Phosphatidylserine (14-methyl-hexadecanoyl, anteiso-C17)  (cytosol)
   Genes: unknown gene

75. anteisoheptadecanoyl-phosphatidylserine decarboxylase
   H+ + Phosphatidylserine (14-methyl-hexadecanoyl, anteiso-C17) -> CO2 + Phosphatidylethanolamine (14-methyl-hexadecanoyl, anteiso-C17)  (cytosol)
   Genes: g.25584.CDS.925

76. anteisoheptadecanoyl-phosphatidic acid phosphatase
   H2O + 1,2-dianteisoheptadecanoyl-sn-glycerol 3-phosphate (14-methyl-hexadecanoyl, anteiso-C17) -> 1,2-Dianteisoheptadecanoyl-sn-glycerol + phosphate  (cytosol)

77. anteisoheptadecanoyl-UDP-glucosyltransferase (monoglucosyl)
   1,2-Dianteisoheptadecanoyl-sn-glycerol + UDPglucose <-> H+ + Monoglucosyl-1,2 dianteisoheptadecanoylglycerol + UDP  (cytosol)
   Genes: unknown gene

78. anteisoheptadecanoyl-UDP-glucosyltransferase (diglucosyl)
   Monoglucosyl-1,2 dianteisoheptadecanoylglycerol + UDPglucose <-> Diglucosyl-1,2 dianteisoheptadecanoylglycerol + H+ + UDP  (cytosol)
   Genes: unknown gene

79. anteisoheptadecanoyl-Diacylglycerol kinase
   1,2-Dianteisoheptadecanoyl-sn-glycerol + ATP -> ADP + H+ + 1,2-dianteisoheptadecanoyl-sn-glycerol 3-phosphate (14-methyl-hexadecanoyl, anteiso-C17)  (cytosol)
   Genes: g.25584.CDS.414

80. isotetradecanoyl-glycerol-3-phosphate O-acyltransferase
   Glycerol 3-phosphate + H+ + fa1coa,Iso-C14:0 CoA Isotetradecanoyl-CoA -> 1-isotetradecanoyl-sn-glycerol 3-phosphate (12-methyl-tridecanoyl, iso-C14) + CoA  (cytosol)
   Genes: g.25584.CDS.1843 and g.25584.CDS.1056

81. isotetradecanoyl-1-acylglycerol-3-phosphate O-acyltransferase
   1-isotetradecanoyl-sn-glycerol 3-phosphate (12-methyl-tridecanoyl, iso-C14) + fa1coa,Iso-C14:0 CoA Isotetradecanoyl-CoA -> CoA + H+ + 1,2-diisotetradecanoyl-sn-glycerol 3-phosphate (12-methyl-tridecanoyl, iso-C14)  (cytosol)
   Genes: g.25584.CDS.1090

82. isotetradecanoyl-phosphatidate cytidylyltransferase
   CTP + H+ + 1,2-diisotetradecanoyl-sn-glycerol 3-phosphate (12-methyl-tridecanoyl, iso-C14) -> CDP-1,2-diisotetradecanoylglycerol (12-methyl-tridecanoyl, iso-C14) + Diphosphate  (cytosol)
   Genes: g.25584.CDS.1905

83. isotetradecanoyl-CDPdiacylglycerolsn-glycerol-3-phosphate 3-phosphatidyltransferase
   CDP-1,2-diisotetradecanoylglycerol (12-methyl-tridecanoyl, iso-C14) + Glycerol 3-phosphate -> CMP + H+ + Phosphatidylglycerophosphate (12-methyltridecanoyl, iso-C14)  (cytosol)
   Genes: g.25584.CDS.31

84. isopentadecanoyl-glycerol-3-phosphate O-acyltransferase
   Glycerol 3-phosphate + H+ + fa3coa,Iso-C15:0 CoA Isopentadecanoyl-CoA -> 1-isopentadecanoyl-sn-glycerol 3-phosphate (13-methyl-tetradecanoyl, iso-C15) + CoA  (cytosol)
   Genes: g.25584.CDS.1056 and g.25584.CDS.1843

85. isopentadecanoyl-1-acylglycerol-3-phosphate O-acyltransferase
   1-isopentadecanoyl-sn-glycerol 3-phosphate (13-methyl-tetradecanoyl, iso-C15) + fa3coa,Iso-C15:0 CoA Isopentadecanoyl-CoA -> CoA + H+ + 1,2-diisopentadecanoyl-sn-glycerol 3-phosphate (13-methyl-tetradecanoyl, iso-C15)  (cytosol)
   Genes: g.25584.CDS.1090

86. isopentadecanoyl-phosphatidate cytidylyltransferase
   CTP + H+ + 1,2-diisopentadecanoyl-sn-glycerol 3-phosphate (13-methyl-tetradecanoyl, iso-C15) -> CDP-1,2-diisopentadecanoylglycerol (13-methyl-tetradecanoyl, iso-C15) + Diphosphate  (cytosol)
   Genes: g.25584.CDS.1905

87. isopentadecanoyl-CDPdiacylglycerolsn-glycerol-3-phosphate 3-phosphatidyltransferase
   CDP-1,2-diisopentadecanoylglycerol (13-methyl-tetradecanoyl, iso-C15) + Glycerol 3-phosphate -> CMP + H+ + Phosphatidylglycerophosphate (13-methyltetradecanoyl, iso-C15)  (cytosol)
   Genes: g.25584.CDS.31

88. isohexadecanoyl-glycerol-3-phosphate O-acyltransferase
   Glycerol 3-phosphate + H+ + fa6coa,Iso-C16:0 CoA Isohexadecanoyl-CoA -> 1-isohexadecanoyl-sn-glycerol 3-phosphate (14-methyl-pentadecanoyl, iso-C16) + CoA  (cytosol)
   Genes: g.25584.CDS.1843 and g.25584.CDS.1056

89. isohexadecanoyl-1-acylglycerol-3-phosphate O-acyltransferase
   1-isohexadecanoyl-sn-glycerol 3-phosphate (14-methyl-pentadecanoyl, iso-C16) + fa6coa,Iso-C16:0 CoA Isohexadecanoyl-CoA -> CoA + H+ + 1,2-diisohexadecanoyl-sn-glycerol 3-phosphate (14-methyl-pentadecanoyl, iso-C16)  (cytosol)
   Genes: g.25584.CDS.1090

90. isohexadecanoyl-phosphatidate cytidylyltransferase
   CTP + H+ + 1,2-diisohexadecanoyl-sn-glycerol 3-phosphate (14-methyl-pentadecanoyl, iso-C16) -> CDP-1,2-diisohexadecanoylglycerol (14-methyl-pentadecanoyl, iso-C16) + Diphosphate  (cytosol)
   Genes: g.25584.CDS.1905

91. isohexadecanoyl-CDPdiacylglycerolsn-glycerol-3-phosphate 3-phosphatidyltransferase
   CDP-1,2-diisohexadecanoylglycerol (14-methyl-pentadecanoyl, iso-C16) + Glycerol 3-phosphate -> CMP + H+ + Phosphatidylglycerophosphate (14-methylpentadecanoyl, iso-C16)  (cytosol)
   Genes: g.25584.CDS.31

92. isoheptadecanoyl-glycerol-3-phosphate O-acyltransferase
   Glycerol 3-phosphate + fa11coa, Iso-C17:0 CoA Isoheptadecanoyl-CoA -> 1-isoheptadecanoyl-sn-glycerol 3-phosphate (15-methyl-hexadecanoyl, iso-C17) + CoA  (cytosol)
   Genes: g.25584.CDS.1843 and g.25584.CDS.1056

93. isoheptadecanoyl-1-acylglycerol-3-phosphate O-acyltransferase
   1-isoheptadecanoyl-sn-glycerol 3-phosphate (15-methyl-hexadecanoyl, iso-C17) + fa11coa, Iso-C17:0 CoA Isoheptadecanoyl-CoA -> CoA + 1,2-diisoheptadecanoyl-sn-glycerol 3-phosphate (15-methyl-hexadecanoyl, iso-C17)  (cytosol)
   Genes: g.25584.CDS.1090

94. isoheptadecanoyl-phosphatidate cytidylyltransferase
   CTP + H+ + 1,2-diisoheptadecanoyl-sn-glycerol 3-phosphate (15-methyl-hexadecanoyl, iso-C17) -> CDP-1,2-diisoheptadecanoylglycerol (15-methyl-hexadecanoyl, iso-C17) + Diphosphate  (cytosol)
   Genes: g.25584.CDS.1905

95. isoheptadecanoyl-CDPdiacylglycerolsn-glycerol-3-phosphate 3-phosphatidyltransferase
   CDP-1,2-diisoheptadecanoylglycerol (15-methyl-hexadecanoyl, iso-C17) + Glycerol 3-phosphate -> CMP + H+ + Phosphatidylglycerophosphate (15-methyl-hexadecanoyl, iso-C17)  (cytosol)
   Genes: g.25584.CDS.31

96. isoheptadecanoyl-Phosphatidylglycerophosphate phosphohydrolase
   H2O + Phosphatidylglycerophosphate (15-methyl-hexadecanoyl, iso-C17) -> Phosphatidylglycerol (15-methyl-hexadecanoyl, iso-C17) + phosphate  (cytosol)
   Genes: unknown gene

97. isoheptadecanoyl-CDPdiacylglycerol-serine O-phosphatidyltransferase
   CDP-1,2-diisoheptadecanoylglycerol (15-methyl-hexadecanoyl, iso-C17) + L-serine -> CMP + H+ + Phosphatidylserine (15-methyl-hexadecanoyl, iso-C17)  (cytosol)
   Genes: unknown gene

98. isoheptadecanoyl-phosphatidylserine decarboxylase
   H+ + Phosphatidylserine (15-methyl-hexadecanoyl, iso-C17) -> CO2 + Phosphatidylethanolamine (15-methyl-hexadecanoyl, iso-C17)  (cytosol)
   Genes: g.25584.CDS.925

99. isoheptadecanoyl-phosphatidic acid phosphatase
   H2O + 1,2-diisoheptadecanoyl-sn-glycerol 3-phosphate (15-methyl-hexadecanoyl, iso-C17) -> 1,2-Diisoheptadecanoyl-sn-glycerol + phosphate  (cytosol)

100. isoheptadecanoyl-Diacylglycerol kinase
   1,2-Diisoheptadecanoyl-sn-glycerol + ATP -> ADP + H+ + 1,2-diisoheptadecanoyl-sn-glycerol 3-phosphate (15-methyl-hexadecanoyl, iso-C17)  (cytosol)
   Genes: g.25584.CDS.414

101. glycerol-3-phosphate cytidylyltransferase, EC 2.7.7.39
   CTP + Glycerol 3-phosphate + H+ -> CDPglycerol + Diphosphate  (cytosol)
   Genes: unknown gene

102. Glycerol-3-Phosphate Dehydrogenase (NAD), EC 1.1.1.8, 1.1.1.94
   Glycerol 3-phosphate + NAD+ <-> Dihydroxyacetone phosphate + H+ + NADH  (cytosol)
   Genes: g.25584.CDS.675 or g.25584.CDS.675

103. glycerol-3-phosphate dehydrogenase (NADP), EC 1.1.1.94
   Glycerol 3-phosphate + NADP+ <-> Dihydroxyacetone phosphate + H+ + NADPH  (cytosol)
   Genes: g.25584.CDS.675 or g.25584.CDS.675

104. glycerol 3 phosphate oxidase, EC 1.1.3.21
   Glycerol 3-phosphate + O2 -> Dihydroxyacetone phosphate + Hydrogen peroxide  (cytosol)
   Genes: g.25584.CDS.2396

105. Phosphatidylserine syntase (n-C18:0), EC 2.7.8.8
   CDP-1,2-dioctadecanoylglycerol + L-serine -> CMP + H+ + phosphatidylserine (dioctadecanoyl, n-C18:0)  (cytosol)
   Genes: unknown gene

106. Phosphatidylserine decarboxylase (n-C18:0), EC 4.1.1.65
   H+ + phosphatidylserine (dioctadecanoyl, n-C18:0) -> CO2 + phosphatidylethanolamine (dioctadecanoyl, n-C18:0)  (cytosol)
   Genes: g.25584.CDS.925

107. apolipoprotein N acyl transferase
   Acetyl-CoA + H2O + 2,3,4,5-Tetrahydrodipicolinate <-> N Acetyl L 2 amino 6 oxopimelate + CoA  (cytosol)
   Genes: g.25584.CDS.1418

108. diacylglycerol kinase (n-C12:0)
   1,2-Diacyl-sn-glycerol (didodecanoyl, n-C12:0) + ATP -> ADP + H+ + 1,2-didodecanoyl-sn-glycerol 3-phosphate  (cytosol)
   Genes: g.25584.CDS.414

109. diacylglycerol kinase (n-C14:0)
   1,2-Diacyl-sn-glycerol (ditetradecanoyl, n-C14:0) + ATP -> ADP + H+ + 1,2-ditetradecanoyl-sn-glycerol 3-phosphate  (cytosol)
   Genes: g.25584.CDS.414

110. diacylglycerol kinase (n-C14:1)
   1,2-Diacyl-sn-glycerol (ditetradec-7-enoyl, n-C14:1) + ATP -> ADP + H+ + 1,2-ditetradec-7-enoyl-sn-glycerol 3-phosphate  (cytosol)
   Genes: g.25584.CDS.414

111. diacylglycerol kinase (n-C16:0), EC 2.7.1.107
   1,2-Diacyl-sn-glycerol (dihexadecanoyl, n-C16:0) + ATP -> ADP + H+ + 1,2-dihexadecanoyl-sn-glycerol 3-phosphate  (cytosol)
   Genes: g.25584.CDS.414

112. diacylglycerol kinase (n-C16:1)
   1,2-Diacyl-sn-glycerol (dihexadec-9-enoyl, n-C16:1) + ATP -> ADP + H+ + 1,2-dihexadec-9-enoyl-sn-glycerol 3-phosphate  (cytosol)
   Genes: g.25584.CDS.414

113. diacylglycerol kinase (n-C18:1)
   1,2-Diacyl-sn-glycerol (dioctadec-11-enoyl, n-C18:1) + ATP -> ADP + H+ + 1,2-dioctadec-11-enoyl-sn-glycerol 3-phosphate  (cytosol)
   Genes: g.25584.CDS.414

114. Glycerophosphodiester Phosphodiesterase (Glycerophosphocholine), EC 3.1.4.2, 3.1.4.46
   sn-Glycero-3-phosphocholine + H2O -> Choline + Glycerol 3-phosphate + H+  (cytosol)
   Genes: g.25584.CDS.1392

115. Glycerophosphodiester phosphodiesterase (Glycerophosphoethanolamine), EC 3.1.4.2, 3.1.4.46
   sn-Glycero-3-phosphoethanolamine + H2O -> Ethanolamine + Glycerol 3-phosphate + H+  (cytosol)
   Genes: g.25584.CDS.1392

116. Glycerophosphodiester phosphodiesterase (Glycerophosphoglycerol), EC 3.1.4.46
   Glycerophosphoglycerol + H2O -> Glycerol 3-phosphate + Glycerol + H+  (cytosol)
   Genes: g.25584.CDS.1392

117. anteisopentadecanoyl-Diacylglycerol kinase
   1,2-Dianteisopentadecanoyl-sn-glycerol + ATP -> ADP + H+ + 1,2-dianteisopentadecanoyl-sn-glycerol 3-phosphate (12-methyl-tetradecanoyl, anteiso-C15)  (cytosol)
   Genes: g.25584.CDS.414

118. isohexadecanoyl-Diacylglycerol kinase
   1,2-Diisohexadecanoyl-sn-glycerol + ATP -> ADP + H+ + 1,2-diisohexadecanoyl-sn-glycerol 3-phosphate (14-methyl-pentadecanoyl, iso-C16)  (cytosol)
   Genes: g.25584.CDS.414

119. isopentadecanoyl-Diacylglycerol kinase
   1,2-Diisopentadecanoyl-sn-glycerol + ATP -> ADP + H+ + 1,2-diisopentadecanoyl-sn-glycerol 3-phosphate (13-methyl-tetradecanoyl, iso-C15)  (cytosol)
   Genes: g.25584.CDS.414

120. isotetradecanoyl-Diacylglycerol kinase
   1,2-Diisotetradecanoyl-sn-glycerol + ATP -> ADP + H+ + 1,2-diisotetradecanoyl-sn-glycerol 3-phosphate (12-methyl-tridecanoyl, iso-C14)  (cytosol)
   Genes: g.25584.CDS.414

121. Phosphoethanolamine Cytidyltransferase, EC 2.7.7.14
   CTP + O-phosphonatoethanaminium(1-) + H+ -> CDP-ethanolamine(1-) + Diphosphate  (cytosol)
   Genes: g.25584.CDS.1752 or g.25584.CDS.1880

122. Phosphatidylserine decarboxylase (n-C14:1)
   H+ + phosphatidylserine (ditetradec-7-enoyl, n-C14:1) -> CO2 + phosphatidylethanolamine (ditetradec-7-enoyl, n-C14:1)  (cytosol)
   Genes: g.25584.CDS.925

123. Phosphatidylserine decarboxylase (n-C16:1), EC 4.1.1.65
   H+ + phosphatidylserine (dihexadec-9-enoyl, n-C16:1) -> CO2 + phosphatidylethanolamine (dihexadec-9enoyl, n-C16:1)  (cytosol)
   Genes: g.25584.CDS.925

124. anteisopentadecanoyl-phosphatidylserine decarboxylase
   H+ + Phosphatidylserine (12-methyl-tetradecanoyl, anteiso-C15) -> CO2 + Phosphatidylethanolamine (12-methyl-tetradecanoyl, anteiso-C15)  (cytosol)
   Genes: g.25584.CDS.925

125. isotetradecanoyl-phosphatidylserine decarboxylase
   H+ + Phosphatidylserine (12-methyl-tridecanoyl, iso-C14) -> CO2 + Phosphatidylethanolamine (12-methyl-tridecanoyl, iso-C14)  (cytosol)
   Genes: g.25584.CDS.925

126. isopentadecanoyl-phosphatidylserine decarboxylase
   H+ + Phosphatidylserine (13-methyl-tetradecanoyl, iso-C15) -> CO2 + Phosphatidylethanolamine (13-methyl-tetradecanoyl, iso-C15)  (cytosol)
   Genes: g.25584.CDS.925

127. isohexadecanoyl-phosphatidylserine decarboxylase
   H+ + Phosphatidylserine (14-methyl-pentadecanoyl, iso-C16) -> CO2 + Phosphatidylethanolamine (14-methyl-pentadecanoyl, iso-C16)  (cytosol)
   Genes: g.25584.CDS.925

Subsystem: Glycerophospholipid metabolism